L-phenylalanine biosynthesis I in an organism or community that the file does not name
Subsystem of B_wexlerae (DriesClose/Validation-PaRMMoSaHN), a genome-scale metabolic model of an organism or community that the file does not name. It holds 6 reactions and 2 genes.

1. L-Tryptophan:2-oxoglutarate aminotransferase (rxn00483_c0), EC 2.6.1.1, 2.6.1.57, 2.6.1.27
   2-Oxoglutarate + L-Tryptophan <-> L-Glutamate + Indolepyruvate  (cytosol)
   Genes: KMAKEL_08250
   KEGG R00684; MetaNetX MNXR104947

2. L-Phenylalanine:2-oxoglutarate aminotransferase (rxn00493_c0), EC 2.6.1.1, 2.6.1.57, 2.6.1.27
   2-Oxoglutarate + L-Phenylalanine <-> L-Glutamate + Phenylpyruvate  (cytosol)
   Genes: KMAKEL_08250
   MetaNetX MNXR102631

3. 5-Hydroxy-L-tryptophan:2-oxoglutarate aminotransferase (rxn01947_c0), EC 2.6.1.1, 2.6.1.57, 2.6.1.27
   2-Oxoglutarate + 5-Hydroxy-L-tryptophan <-> L-Glutamate + 5-Hydroxyindolepyruvate  (cytosol)
   Genes: KMAKEL_08250
   MetaNetX MNXR107675

4. L-arogenate hydro-lyase (decarboxylating; L-phenylalanine-forming) (rxn00490_c0), EC 4.2.1.51
   H+ + Pretyrosine -> H2O + CO2 + L-Phenylalanine  (cytosol)
   Genes: KMAKEL_01620
   KEGG R00691; MetaNetX MNXR95958

5. Chorismate pyruvatemutase (rxn01256_c0), EC 5.4.99.5
   Chorismate -> Prephenate  (cytosol)
   Genes: KMAKEL_01620
   KEGG R01715; MetaNetX MNXR96708

6. prephenate hydro-lyase (decarboxylating; phenylpyruvate-forming) (rxn01000_c0), EC 4.2.1.51
   H+ + Prephenate -> H2O + CO2 + Phenylpyruvate  (cytosol)
   Genes: KMAKEL_01620
   MetaNetX MNXR103123

Genes: KMAKEL_08250, KMAKEL_01620